superpathway of chorismate metabolism in an organism or community that the file does not name
Subsystem of unknown_taxon_SEED_model (freiburgermsu/CommScores), a genome-scale metabolic model of an organism or community that the file does not name. It holds 7 reactions and 8 genes.
The model file names no subsystems; reactions are grouped by the subsystem or pathway that their identifiers have in BiGG, VMH, KEGG or MetaCyc, so a group may be only a fragment of its pathway.

reaction | equation | compartment | EC | gene rule | PMID
1,4-dihydroxy-2-naphthoate octaprenyltransferase | 1-4-Dihydroxy-2-naphthoate + Farnesylfarnesylgeraniol → CO2 + PPi + 2-Demethylmenaquinol 8 | cytosol | 2.5.1.74 | EL_S16_assembly.RAST.CDS.2910 or EL_S16_assembly.RAST.CDS.2910_mRNA | -
S-adenosylmethione:2-demthylmenaquinole methyltransferase (menaquinone 8) | S-Adenosyl-L-methionine + 2-Demethylmenaquinol 8 ⇌ S-Adenosyl-homocysteine + H+ + Menaquinol 8 | cytosol | 2.1.1.163 | EL_S16_assembly.RAST.CDS.3424 | -
5 demethylubiquinone 8 methyltransferase | S-Adenosyl-L-methionine + 2-Octaprenyl-3-methyl-5-hydroxy-6-methoxy-1,4-benzoquinol ⇌ S-Adenosyl-homocysteine + H+ + Ubiquinol-8 | cytosol | 2.1.1.64 | EL_S16_assembly.RAST.CDS.1667 | -
2-Octaprenyl-6-methoxy-benzoquinol methylase | S-Adenosyl-L-methionine + 2-Octaprenyl-6-methoxy-1,4-benzoquinol ⇌ S-Adenosyl-homocysteine + H+ + 2-Octaprenyl3-methyl-6-methoxy- 1,4-benzoquinol | cytosol | 2.1.1.201 | EL_S16_assembly.RAST.CDS.3424 | -
GTP 7,8-8,9-dihydrolase | H2O + GTP → Formate + H+ + 7,8-Dihydroneopterin 3'-triphosphate | cytosol | 3.5.4.16 | EL_S16_assembly.RAST.CDS.2990 | -
rxn00418 | ATP + L-Serine → PPi + (L-Seryl)adenylate | cytosol | 2.7.7.- | EL_S16_assembly.RAST.CDS.3512 or EL_S16_assembly.RAST.CDS.3512_mRNA | -
ATP:2,3-dihydroxybenzoate adenylyltransferase | ATP + 2,3-Dihydroxybenzoate → PPi + (2,3-Dihydroxybenzoyl)adenylate | cytosol | 2.7.7.58 | EL_S16_assembly.RAST.CDS.3504 | -